# Biosynthesis of cofactors - Desulfosarcina widdelii (part 2 of 2)
KEGG pathway dwd01240
Organism: Desulfosarcina widdelii (Prokaryotes > Bacteria > Thermodesulfobacteriota > Desulfosarcina)
Projected from a reference pathway through KEGG orthologs, so not all of it need apply to this organism.

[Cobalamin biosynthesis, aerobic, uroporphyrinogen III => precorrin 2 => cobyrinate a,c-diamide (module M00925, partly present)]
7. Precorrin 6X => Precorrin 6Y. Reaction R05150. No gene is listed for this step.
8. Precorrin 6Y => Precorrin 8X. 2 S-Adenosyl-L-methionine + Precorrin 6Y <=> 2 S-Adenosyl-L-homocysteine + Precorrin 8X + CO2 (R05149, EC 2.1.1.132). Catalysed by precorrin-6B C5,15-methyltransferase / cobalt-precorrin-6B C5,C15-methyltransferase: cbiET.
9. Precorrin 8X <=> Hydrogenobyrinate (R05177, EC 5.4.99.61). Catalysed by precorrin-8X/cobalt-precorrin-8 methylmutase: cbiC.
10. Hydrogenobyrinate => Hydrogenobyrinate a,c diamide. Hydrogenobyrinate + 2 L-Glutamine + 2 ATP + 2 H2O <=> Hydrogenobyrinate a,c diamide + 2 Orthophosphate + 2 L-Glutamate + 2 ADP (R05224, EC 6.3.5.9). Catalysed by cobyrinic acid a,c-diamide synthase: cbiA, cobB_2.
11. Hydrogenobyrinate a,c diamide => Cob(II)yrinate a,c diamide. Reaction R05227. No gene is listed for this step.

[Thiamine biosynthesis, prokaryotes, AIR (+ DXP/tyrosine) => TMP/TPP (module M00127, partly present)]
1. Sulfur-carrier protein => Adenylyl-[sulfur-carrier protein]. Sulfur-carrier protein + ATP <=> Adenylyl-[sulfur-carrier protein] + Diphosphate (R07459, EC 2.7.7.73). Catalysed by sulfur carrier protein ThiS adenylyltransferase: DSCW_62770.
2. Adenylyl-[sulfur-carrier protein] => Thiocarboxy-[sulfur-carrier protein]. Reaction R07461. No gene is listed for this step.
3. New starting compound: L-Tyrosine => Iminoglycine. L-Tyrosine + S-Adenosyl-L-methionine + Reduced acceptor <=> Iminoglycine + 4-Cresol + 5'-Deoxyadenosine + L-Methionine + Acceptor (R10246, EC 4.1.99.19). Catalysed by 2-iminoacetate synthase: thiH_1 (DSCW_39390), thiH_2 (DSCW_62780).
4. 1-Deoxy-D-xylulose 5-phosphate + Iminoglycine + Thiocarboxy-[sulfur-carrier protein] => 2-[(2R,5Z)-2-Carboxy-4-methylthiazol-5(2H)-ylidene]ethyl phosphate. 1-Deoxy-D-xylulose 5-phosphate + Iminoglycine + Thiocarboxy-[sulfur-carrier protein] <=> 2-[(2R,5Z)-2-Carboxy-4-methylthiazol-5(2H)-ylidene]ethyl phosphate + Sulfur-carrier protein + 2 H2O (R10247, EC 2.8.1.10). Catalysed by thiazole synthase: thiG (DSCW_62790).
5. 2-[(2R,5Z)-2-Carboxy-4-methylthiazol-5(2H)-ylidene]ethyl phosphate => 2-(2-Carboxy-4-methylthiazol-5-yl)ethyl phosphate. Reaction R09977. No gene is listed for this step.
6. New starting compound: Aminoimidazole ribotide => 4-Amino-2-methyl-5-(phosphooxymethyl)pyrimidine. Reaction R03472. No gene is listed for this step.
7. 4-Amino-2-methyl-5-(phosphooxymethyl)pyrimidine => 4-Amino-5-hydroxymethyl-2-methylpyrimidine diphosphate. ATP + 4-Amino-2-methyl-5-(phosphooxymethyl)pyrimidine <=> ADP + 4-Amino-5-hydroxymethyl-2-methylpyrimidine diphosphate (R04509, EC 2.7.4.7). Catalysed by hydroxymethylpyrimidine/phosphomethylpyrimidine kinase: DSCW_24530.
8. 4-Amino-5-hydroxymethyl-2-methylpyrimidine diphosphate + 2-(2-Carboxy-4-methylthiazol-5-yl)ethyl phosphate => Thiamin monophosphate. 4-Amino-5-hydroxymethyl-2-methylpyrimidine diphosphate + 2-(2-Carboxy-4-methylthiazol-5-yl)ethyl phosphate <=> Thiamin monophosphate + Diphosphate + CO2 (R10712, EC 2.5.1.3). Catalysed by thiamine-phosphate pyrophosphorylase: DSCW_25220, thiE (DSCW_28850).
9. Thiamin monophosphate => Thiamin diphosphate. ATP + Thiamin monophosphate <=> ADP + Thiamin diphosphate (R00617, EC 2.7.4.16). Catalysed by thiamine-monophosphate kinase: thiL (DSCW_14190).

[Pimeloyl-ACP biosynthesis, BioC-BioH pathway, malonyl-ACP => pimeloyl-ACP (module M00572, partly present)]
1. Malonyl-[acyl-carrier protein] => Malonyl-[acp] methyl ester. Reaction R09543. No gene is listed for this step.
2. Malonyl-[acp] methyl ester => 3-Ketoglutaryl-[acp] methyl ester. Malonyl-[acp] methyl ester + Malonyl-[acyl-carrier protein] <=> 3-Ketoglutaryl-[acp] methyl ester + CO2 + Acyl-carrier protein (R10115, EC 2.3.1.179). Catalysed by 3-oxoacyl-[acyl-carrier-protein] synthase II: DSCW_27830, DSCW_27840, fabF-1 (DSCW_32990), DSCW_33000, DSCW_38050, fabF-2 (DSCW_38370).
3. 3-Ketoglutaryl-[acp] methyl ester => 3-Hydroxyglutaryl-[acp] methyl ester. 3-Ketoglutaryl-[acp] methyl ester + NADPH + H+ <=> 3-Hydroxyglutaryl-[acp] methyl ester + NADP+ (R10116, EC 1.1.1.100). Catalysed by 3-oxoacyl-[acyl-carrier protein] reductase: fabG_1 (DSCW_14340), DSCW_20380, fabG_2 (DSCW_22110), DSCW_27750, fabG_3 (DSCW_29740), DSCW_38350, fabG_4 (DSCW_45110), fabG_5 (DSCW_52440), fabG3 (DSCW_52590), fabG_8 (DSCW_64990).
4. 3-Hydroxyglutaryl-[acp] methyl ester => Enoylglutaryl-[acp] methyl ester. 3-Hydroxyglutaryl-[acp] methyl ester <=> Enoylglutaryl-[acp] methyl ester + H2O (R10117, EC 4.2.1.59). Catalysed by 3-hydroxyacyl-[acyl-carrier-protein] dehydratase: fabZ (DSCW_13250).
5. Enoylglutaryl-[acp] methyl ester => Glutaryl-[acp] methyl ester. Reaction R10118. No gene is listed for this step.
6. Glutaryl-[acp] methyl ester => 3-Ketopimeloyl-[acp] methyl ester. Glutaryl-[acp] methyl ester + Malonyl-[acyl-carrier protein] <=> 3-Ketopimeloyl-[acp] methyl ester + CO2 + Acyl-carrier protein (R10119, EC 2.3.1.179). Catalysed by 3-oxoacyl-[acyl-carrier-protein] synthase II: DSCW_27830, DSCW_27840, fabF-1, DSCW_33000, DSCW_38050, fabF-2.
7. 3-Ketopimeloyl-[acp] methyl ester => 3-Hydroxypimeloyl-[acp] methyl ester. 3-Ketopimeloyl-[acp] methyl ester + NADPH + H+ <=> 3-Hydroxypimeloyl-[acp] methyl ester + NADP+ (R10120, EC 1.1.1.100). Catalysed by 3-oxoacyl-[acyl-carrier protein] reductase: fabG_1, DSCW_20380, fabG_2, DSCW_27750, fabG_3, DSCW_38350, fabG_4, fabG_5, fabG3, fabG_8.
8. 3-Hydroxypimeloyl-[acp] methyl ester => Enoylpimeloyl-[acp] methyl ester. 3-Hydroxypimeloyl-[acp] methyl ester <=> Enoylpimeloyl-[acp] methyl ester + H2O (R10121, EC 4.2.1.59). Catalysed by 3-hydroxyacyl-[acyl-carrier-protein] dehydratase: fabZ.
9. Enoylpimeloyl-[acp] methyl ester => Pimeloyl-[acyl-carrier protein] methyl ester. Reaction R10122. No gene is listed for this step.
10. Pimeloyl-[acyl-carrier protein] methyl ester => Pimeloyl-[acyl-carrier protein]. Reaction R09725. No gene is listed for this step.

[Pyridoxal phosphate biosynthesis, erythrose-4P => pyridoxal-P (module M00124, partly present)]
1. D-Erythrose 4-phosphate <=> 4-Phospho-D-erythronate. D-Erythrose 4-phosphate + NAD+ + H2O <=> 4-Phospho-D-erythronate + NADH + H+ (R01825, EC 1.2.1.72). Catalysed by D-erythrose 4-phosphate dehydrogenase: epd (DSCW_62140).
2. 4-Phospho-D-erythronate <=> 2-Oxo-3-hydroxy-4-phosphobutanoate. Reaction R04210. No gene is listed for this step.
3. 2-Oxo-3-hydroxy-4-phosphobutanoate <=> O-Phospho-4-hydroxy-L-threonine. O-Phospho-4-hydroxy-L-threonine + 2-Oxoglutarate <=> 2-Oxo-3-hydroxy-4-phosphobutanoate + L-Glutamate (R05085, EC 2.6.1.52). Catalysed by phosphoserine aminotransferase: serC (DSCW_25710).
4. O-Phospho-4-hydroxy-L-threonine => 2-Amino-3-oxo-4-phosphonooxybutyrate. O-Phospho-4-hydroxy-L-threonine + NAD+ <=> 2-Amino-3-oxo-4-phosphonooxybutyrate + NADH + H+ (R05681, EC 1.1.1.262). Catalysed by 4-hydroxythreonine-4-phosphate dehydrogenase: pdxA (DSCW_67420).
5. 2-Amino-3-oxo-4-phosphonooxybutyrate => 3-Amino-2-oxopropyl phosphate. 2-Amino-3-oxo-4-phosphonooxybutyrate <=> 3-Amino-2-oxopropyl phosphate + CO2 (R07406, EC 1.1.1.262). Catalysed by 4-hydroxythreonine-4-phosphate dehydrogenase: pdxA.
6. 3-Amino-2-oxopropyl phosphate => Pyridoxine phosphate. 3-Amino-2-oxopropyl phosphate + 1-Deoxy-D-xylulose 5-phosphate <=> Pyridoxine phosphate + Orthophosphate + 2 H2O (R05838, EC 2.6.99.2). Catalysed by pyridoxine 5-phosphate synthase: pdxJ (DSCW_15490).
7. Pyridoxine phosphate => Pyridoxal phosphate. Reaction R00278. No gene is listed for this step.

[Ubiquinone biosynthesis, O2-independent, prokaryotes, chorismate (+ polyprenyl-PP) => ubiquinol (module M00989, partly present)]
1. Chorismate <=> 4-Hydroxybenzoate. Reaction R01302. No gene is listed for this step.
2. 4-Hydroxybenzoate + all-trans-Polyprenyl diphosphate => 4-Hydroxy-3-polyprenylbenzoate. all-trans-Polyprenyl diphosphate + 4-Hydroxybenzoate <=> 4-Hydroxy-3-polyprenylbenzoate + Diphosphate (R05000, EC 2.5.1.39). Catalysed by 4-hydroxybenzoate polyprenyltransferase: DSCW_12310.
3. 4-Hydroxy-3-polyprenylbenzoate => 2-Polyprenylphenol. 2-Polyprenylphenol + CO2 <=> 4-Hydroxy-3-polyprenylbenzoate (R04985, EC 4.1.1.98). Catalysed by flavin prenyltransferase: ubiX (DSCW_12300).
4. 2-Polyprenylphenol => 2-Polyprenyl-6-hydroxyphenol. Reaction R13439. No gene is listed for this step.
5. 2-Polyprenyl-6-hydroxyphenol => 2-Polyprenyl-6-methoxyphenol. 2-Polyprenyl-6-hydroxyphenol + S-Adenosyl-L-methionine <=> 2-Polyprenyl-6-methoxyphenol + S-Adenosyl-L-homocysteine (R08769, EC 2.1.1.222). Catalysed by 2-polyprenyl-6-hydroxyphenyl methylase / 3-demethylubiquinone-9 3-methyltransferase: ubiG (DSCW_46680).
6. 2-Polyprenyl-6-methoxyphenol => 2-Methoxy-6-all-trans-polyprenyl-1,4-benzoquinol. Reaction R13440. No gene is listed for this step.
7. 2-Methoxy-6-all-trans-polyprenyl-1,4-benzoquinol => 5-Methoxy-2-methyl-3-(all-trans-polyprenyl)benzene-1,4-diol. S-Adenosyl-L-methionine + 2-Methoxy-6-all-trans-polyprenyl-1,4-benzoquinol <=> S-Adenosyl-L-homocysteine + 5-Methoxy-2-methyl-3-(all-trans-polyprenyl)benzene-1,4-diol (R09737, EC 2.1.1.201). Catalysed by demethylmenaquinone methyltransferase / 2-methoxy-6-polyprenyl-1,4-benzoquinol methylase: ubiE_1 (DSCW_41210), ubiE_2 (DSCW_46690).
8. 5-Methoxy-2-methyl-3-(all-trans-polyprenyl)benzene-1,4-diol => 3-Demethylubiquinol. Reaction R13441. No gene is listed for this step.
9. 3-Demethylubiquinol => Ubiquinol. S-Adenosyl-L-methionine + 3-Demethylubiquinol <=> S-Adenosyl-L-homocysteine + Ubiquinol (R12657, EC 2.1.1.64). Catalysed by 2-polyprenyl-6-hydroxyphenyl methylase / 3-demethylubiquinone-9 3-methyltransferase: ubiG.

[Molybdenum cofactor biosynthesis, GTP => molybdenum cofactor (module M00880, partly present)]
1. GTP => (8S)-3',8-Cyclo-7,8-dihydroguanosine 5'-triphosphate. GTP + S-Adenosyl-L-methionine + Reduced acceptor <=> (8S)-3',8-Cyclo-7,8-dihydroguanosine 5'-triphosphate + 5'-Deoxyadenosine + L-Methionine + Acceptor (R09394, EC 4.1.99.22). Catalysed by GTP 3',8-cyclase: moaA_1 (DSCW_21210), moaA_2 (DSCW_64450).
2. (8S)-3',8-Cyclo-7,8-dihydroguanosine 5'-triphosphate => Precursor Z. (8S)-3',8-Cyclo-7,8-dihydroguanosine 5'-triphosphate + H2O <=> Precursor Z + Diphosphate (R11372, EC 4.6.1.17). Catalysed by cyclic pyranopterin monophosphate synthase: DSCW_41490.
3. Precursor Z => Molybdopterin. Reaction R09395. No gene is listed for this step.
4. Molybdopterin => Adenylated molybdopterin. ATP + Molybdopterin <=> Diphosphate + Adenylated molybdopterin (R09726, EC 2.7.7.75). Catalysed by molybdopterin adenylyltransferase: moaB (DSCW_41520).
5. Adenylated molybdopterin => Molybdoenzyme molybdenum cofactor. Adenylated molybdopterin + Molybdate <=> Molybdoenzyme molybdenum cofactor + AMP + H2O (R09735, EC 2.10.1.1). Catalysed by molybdopterin molybdotransferase: DSCW_31120, moeA_1 (DSCW_31150), DSCW_31330, moeA_2 (DSCW_31370).

[Menaquinone biosynthesis, modified futalosine pathway (module M00931, partly present)]
1. Chorismate => 3-[(1-Carboxyvinyl)oxy]benzoate. Chorismate <=> 3-[(1-Carboxyvinyl)oxy]benzoate + H2O (R10666, EC 4.2.1.151). Catalysed by chorismate dehydratase: DSCW_12270.
2. 3-[(1-Carboxyvinyl)oxy]benzoate => 6-Amino-6-deoxyfutalosine. S-Adenosyl-L-methionine + 3-[(1-Carboxyvinyl)oxy]benzoate + H2O <=> 6-Amino-6-deoxyfutalosine + L-Methionine + HCO3- (R10667, EC 2.5.1.120). Catalysed by aminodeoxyfutalosine synthase: mqnE (DSCW_12280).
3. 6-Amino-6-deoxyfutalosine => Dehypoxanthine futalosine. Reaction R10668. No gene is listed for this step.
4. Dehypoxanthine futalosine => Cyclic dehypoxanthine futalosine. Dehypoxanthine futalosine + S-Adenosyl-L-methionine <=> Cyclic dehypoxanthine futalosine + 5'-Deoxyadenosine + L-Methionine (R08588, EC 1.21.98.1). Catalysed by cyclic dehypoxanthinyl futalosine synthase: mqnC (DSCW_12260).
5. Cyclic dehypoxanthine futalosine => 1,4-Dihydroxy-6-naphthoate. Cyclic dehypoxanthine futalosine <=> 1,4-Dihydroxy-6-naphthoate + Glycerone (R08589, EC 4.1.99.29). Catalysed by 5,8-dihydroxy-2-naphthoate synthase: mqnD (DSCW_12330).

[Further reactions]
- 1,4-Dihydroxy-2-naphthoyl-CoA => 1,4-Dihydroxy-2-naphthoate. 1,4-Dihydroxy-2-naphthoyl-CoA + H2O <=> 1,4-Dihydroxy-2-naphthoate + CoA (R07262, EC 3.1.2.28). Catalysed by 1,4-dihydroxy-2-naphthoyl-CoA hydrolase: DSCW_49350.
- 1,4-Dihydroxy-2-naphthoate + all-trans-Polyprenyl diphosphate => Demethylmenaquinol. all-trans-Polyprenyl diphosphate + 1,4-Dihydroxy-2-naphthoate <=> Demethylmenaquinol + Diphosphate + CO2 (R10757, EC 2.5.1.74). Catalysed by 1,4-dihydroxy-2-naphthoate polyprenyltransferase: menA (DSCW_58880).
- Demethylmenaquinol => Menaquinol. Demethylmenaquinol + S-Adenosyl-L-methionine <=> Menaquinol + S-Adenosyl-L-homocysteine (R09736, EC 2.1.1.163). Catalysed by demethylmenaquinone methyltransferase / 2-methoxy-6-polyprenyl-1,4-benzoquinol methylase: ubiE_1, ubiE_2.
- Coproporphyrinogen III => Coproporphyrin III. Coproporphyrinogen III + 3 Oxygen <=> Coproporphyrin III + 3 Hydrogen peroxide (R04178, EC 1.3.3.15). Catalysed by protoporphyrinogen/coproporphyrinogen III oxidase: DSCW_26300.
- D-Fructose 6-phosphate => D-Mannose 6-phosphate. D-Mannose 6-phosphate <=> D-Fructose 6-phosphate (R00772, EC 5.3.1.8). Catalysed by mannose-6-phosphate isomerase: DSCW_10880.
- 6-(Hydroxymethyl)-7,8-dihydropterin => Dihydropteroate. 6-(Hydroxymethyl)-7,8-dihydropterin + 4-Aminobenzoate <=> Dihydropteroate + H2O (R03066, EC 2.5.1.15). Catalysed by dihydropteroate synthase: folP (DSCW_24290).
- 6-Hydroxymethyl-7,8-dihydropterin diphosphate => Dihydropteroate. 6-Hydroxymethyl-7,8-dihydropterin diphosphate + 4-Aminobenzoate <=> Diphosphate + Dihydropteroate (R03067, EC 2.5.1.15). Catalysed by dihydropteroate synthase: folP.
- Dihydropteroate => Dihydrofolate. ATP + Dihydropteroate + L-Glutamate <=> ADP + Orthophosphate + Dihydrofolate (R02237, EC 6.3.2.12, 6.3.2.17). Catalysed by dihydrofolate synthase / folylpolyglutamate synthase: folC (DSCW_66940).
- D-Glucose 1-phosphate => UDP-glucose. UTP + D-Glucose 1-phosphate <=> Diphosphate + UDP-glucose (R00289, EC 2.7.7.9). Catalysed by UTP--glucose-1-phosphate uridylyltransferase: gtaB (DSCW_09190), DSCW_42610, DSCW_56030.
- UDP-glucose => UDP-glucuronate. UDP-glucose + H2O + 2 NAD+ <=> UDP-glucuronate + 2 NADH + 2 H+ (R00286, EC 1.1.1.22). Catalysed by UDPglucose 6-dehydrogenase: ugd (DSCW_03500), DSCW_50890.
- Thiamin monophosphate => Thiamine. Thiamin monophosphate + H2O <=> Thiamine + Orthophosphate (R02135, EC 3.1.3.1). Catalysed by alkaline phosphatase: DSCW_57980.
- Dethiobiotin => Biotin. Dethiobiotin + Sulfur donor + 2 S-Adenosyl-L-methionine + 2 e- + 2 H+ <=> Biotin + 2 L-Methionine + 2 5'-Deoxyadenosine (R01078, EC 2.8.1.6). Catalysed by biotin synthase: DSCW_39400.
- (5-Formylfuran-3-yl)methyl phosphate => [5-(Aminomethyl)furan-3-yl]methyl phosphate. (5-Formylfuran-3-yl)methyl phosphate + L-Alanine <=> [5-(Aminomethyl)furan-3-yl]methyl phosphate + Pyruvate (R11038, EC 2.6.1.108). Catalysed by (5-formylfuran-3-yl)methyl phosphate transaminase: DSCW_41700.
- gamma-L-Glutamyl-L-cysteine => Glutathione. ATP + gamma-L-Glutamyl-L-cysteine + Glycine <=> ADP + Orthophosphate + Glutathione (R00497, EC 6.3.2.3). Catalysed by glutathione synthase: gshB_1 (DSCW_37790), gshB_2 (DSCW_48470).
- 7,8-Dihydroneopterin 3'-triphosphate => 7,8-Dihydroneopterin. 7,8-Dihydroneopterin 3'-triphosphate + 3 H2O <=> 7,8-Dihydroneopterin + 3 Orthophosphate (R04620, EC 3.1.3.1). Catalysed by alkaline phosphatase: DSCW_57980.
- Chorismate => 4-Amino-4-deoxychorismate. Chorismate + L-Glutamine <=> 4-Amino-4-deoxychorismate + L-Glutamate (R01716, EC 2.6.1.85). Catalysed by para-aminobenzoate synthetase component II: DSCW_41570; para-aminobenzoate synthetase component I: DSCW_41560.
- Phylloquinone => Phylloquinol. Phylloquinone + NADH + H+ <=> Phylloquinol + NAD+ (R03816, EC 1.6.5.2). Catalysed by NAD(P)H dehydrogenase (quinone): DSCW_49790, DSCW_59080.
- GTP => 7,8-Dihydroneopterin 3'-triphosphate. GTP + H2O <=> 7,8-Dihydroneopterin 3'-triphosphate + Formate (R00424, EC 3.5.4.16). Catalysed by GTP cyclohydrolase IB: folE2 (DSCW_11920).
- 7,8-Dihydroneopterin 3'-triphosphate => 6-Pyruvoyltetrahydropterin. 7,8-Dihydroneopterin 3'-triphosphate <=> 6-Pyruvoyltetrahydropterin + Triphosphate (R04286, EC 4.2.3.12). Catalysed by 6-pyruvoyltetrahydropterin/6-carboxytetrahydropterin synthase: queD (DSCW_41190).
- 4-Methyl-5-(2-phosphooxyethyl)thiazole + 4-Amino-5-hydroxymethyl-2-methylpyrimidine diphosphate => Thiamin monophosphate. 4-Amino-5-hydroxymethyl-2-methylpyrimidine diphosphate + 4-Methyl-5-(2-phosphooxyethyl)thiazole <=> Diphosphate + Thiamin monophosphate (R03223, EC 2.5.1.3). Catalysed by thiamine-phosphate pyrophosphorylase: DSCW_25220, thiE.
- Menaquinone => Menaquinol. Menaquinone + H+ + NADH <=> Menaquinol + NAD+ (R02964, EC 1.6.5.2). Catalysed by NAD(P)H dehydrogenase (quinone): DSCW_49790, DSCW_59080.
- NAD+ => NADP+. ATP + NAD+ <=> ADP + NADP+ (R00104, EC 2.7.1.23). Catalysed by NAD+ kinase: nadK (DSCW_39040).
- 6-Hydroxymethyl-7,8-dihydropterin diphosphate => N-[(7,8-Dihydropterin-6-yl)methyl]-4-(beta-D-ribofuranosyl)aniline 5'-phosphate. 6-Hydroxymethyl-7,8-dihydropterin diphosphate + 4-(beta-D-Ribofuranosyl)aniline 5'-phosphate <=> N-[(7,8-Dihydropterin-6-yl)methyl]-4-(beta-D-ribofuranosyl)aniline 5'-phosphate + Diphosphate (R10339, EC 2.5.1.105). Catalysed by 7,8-dihydropterin-6-yl-methyl-4-(beta-D-ribofuranosyl)aminobenzene 5'-phosphate synthase: DSCW_22020, DSCW_27550, DSCW_32940, DSCW_42410, DSCW_45080, DSCW_46430.
- Tetrahydrofolate <=> THF-L-glutamate. ATP + Tetrahydrofolate + L-Glutamate <=> ADP + Orthophosphate + THF-L-glutamate (R00942, EC 6.3.2.17). Catalysed by dihydrofolate synthase / folylpolyglutamate synthase: folC.
- UDP-glucuronate <=> UDP-D-galacturonate (R01385, EC 5.1.3.6). Catalysed by UDP-glucuronate 4-epimerase: uge (DSCW_03430).
- 4-Amino-5-hydroxymethyl-2-methylpyrimidine => 4-Amino-2-methyl-5-(phosphooxymethyl)pyrimidine. ATP + 4-Amino-5-hydroxymethyl-2-methylpyrimidine <=> ADP + 4-Amino-2-methyl-5-(phosphooxymethyl)pyrimidine (R03471, EC 2.7.1.49). Catalysed by hydroxymethylpyrimidine/phosphomethylpyrimidine kinase: DSCW_24530.
- 5-(2-Hydroxyethyl)-4-methylthiazole => 4-Methyl-5-(2-phosphooxyethyl)thiazole. ATP + 5-(2-Hydroxyethyl)-4-methylthiazole <=> ADP + 4-Methyl-5-(2-phosphooxyethyl)thiazole (R04448, EC 2.7.1.50). Catalysed by hydroxyethylthiazole kinase: thiM (DSCW_26940).
- Enzyme N6-(dihydrolipoyl)lysine <=> Enzyme N6-(lipoyl)lysine. Enzyme N6-(dihydrolipoyl)lysine + NAD+ <=> Enzyme N6-(lipoyl)lysine + NADH + H+ (R07618, EC 1.8.1.4). Catalysed by dihydrolipoyl dehydrogenase: lpdA-1 (DSCW_37840), lpdA (DSCW_43520).
- L-Methionine => S-Adenosyl-L-methionine. Orthophosphate + Diphosphate + S-Adenosyl-L-methionine <=> ATP + L-Methionine + H2O (R00177, EC 2.5.1.6). Catalysed by S-adenosylmethionine synthetase: metK (DSCW_35100), DSCW_62180.
- Nicotinate => Nicotinate D-ribonucleotide. Nicotinate D-ribonucleotide + Diphosphate + ADP + Orthophosphate <=> Nicotinate + 5-Phospho-alpha-D-ribose 1-diphosphate + ATP + H2O + H+ (R01724, EC 6.3.4.21). Catalysed by nicotinate phosphoribosyltransferase: DSCW_37350.
- Cob(I)alamin => Cobamide coenzyme. ATP + Cob(I)alamin <=> Triphosphate + Cobamide coenzyme (R01492, EC 2.5.1.17). Catalysed by cob(I)alamin adenosyltransferase: yvqK; cob(I)alamin adenosyltransferase: DSCW_15820, cobO.
- L-Cysteine => [Enzyme]-S-sulfanylcysteine. [Enzyme]-cysteine + L-Cysteine <=> [Enzyme]-S-sulfanylcysteine + L-Alanine (R07460, EC 2.8.1.7). Catalysed by cysteine desulfurase: nifS-1 (DSCW_37320), iscS (DSCW_42990).
- Reduced FMN => Dimethylbenzimidazole. Reduced FMN + Oxygen <=> Dimethylbenzimidazole + D-Erythrose 4-phosphate + H2O (R09083, EC 1.13.11.79). Catalysed by 5,6-dimethylbenzimidazole synthase: DSCW_09240.
- THF-polyglutamate <=> THF-polyglutamate. ATP + THF-polyglutamate(n) + L-Glutamate <=> ADP + Orthophosphate + THF-polyglutamate(n+1) (R04241, EC 6.3.2.17). Catalysed by dihydrofolate synthase / folylpolyglutamate synthase: folC.

[Other genes on the map]
- folK (DSCW_01800): 2-amino-4-hydroxy-6-hydroxymethyldihydropteridine diphosphokinase [K00950; EC 2.7.6.3]

[Modules complete in this genome]
- Adenine ribonucleotide biosynthesis, IMP => ADP,ATP (M00049)
- Pyrimidine ribonucleotide biosynthesis, UMP => UDP/UTP,CDP/CTP (M00052)
- C1-unit interconversion, prokaryotes (M00140)
- NAD biosynthesis, aspartate => quinolinate => NAD (M00115)
- Pantothenate biosynthesis, valine/L-aspartate => pantothenate (M00119)
- Coenzyme A biosynthesis, pantothenate => CoA (M00120)
- Heme biosynthesis, archaea, siroheme => heme (M00847)
- Lipoic acid biosynthesis, plants and bacteria, octanoyl-ACP => dihydrolipoyl-E2/H (M00881)
